One subsystem of Path2Models BMID000000141703, a genome-scale metabolic model of Rickettsia prowazekii str. Katsinyian: 7 reactions and 8 genes.
The model assigns no subsystems; reactions are grouped by the KEGG pathway of their KEGG reaction, so a group may be only a fragment of its pathway. Arrows are two-way because the pipeline did not curate directions.

reaction | equation | compartment | EC | gene rule | PMID
Acetyl-CoA:acetyl-CoA C-acetyltransferase | CoA + acetoacetyl-CoA(4-) <-> 2 acetyl-CoA(4-) | intracellular | 2.3.1.16, 2.3.1.9 | M9Y_03570 | -
Propanoyl-CoA:carbon-dioxide ligase (ADP-forming) | H(+) + (S)-methylmalonyl-CoA(5-) + ADP + phosphate <-> ATP + bicarbonate + propionyl-CoA(4-) | intracellular | 6.4.1.3 | M9Y_02970 or M9Y_02975 | -
propanoyl-CoA:phosphate propanoyltransferase | CoA + propanoyl phosphate <-> propionyl-CoA(4-) + phosphate | intracellular | 2.3.1.8, 2.3.1.n10 | M9Y_00520 | -
ATP:propanoate phosphotransferase | ATP + propionate <-> propanoyl phosphate + ADP | intracellular | 2.7.2.1, 2.7.2.15 | M9Y_00525 | -
3-Hydroxypropionyl-CoA hydro-lyase | H2O + acryloyl-CoA(4-) <-> 3-hydroxypropanoyl-CoA(4-) | intracellular | 4.2.1.116, 4.2.1.17 | M9Y_02685 | -
Succinate:CoA ligase (ADP-forming) | ADP + phosphate + succinyl-CoA(5-) <-> CoA + succinate(2-) + ATP | intracellular | 6.2.1.4, 6.2.1.5 | M9Y_02105 or M9Y_02110 | -
Succinate:CoA ligase (GDP-forming) | H(+) + CoA + succinate(2-) + GTP <-> GDP(2-) + phosphate + succinyl-CoA(5-) | intracellular | 6.2.1.4 | M9Y_02105 or M9Y_02110 | -

Subsystem: Propanoate metabolism